tetrahydrofolate biosynthesis in an organism or community that the file does not name
Subsystem of akk_GCF_018847015.1 (Zhangjyfree/fast-mic-manuscript), a genome-scale metabolic model of an organism or community that the file does not name. It holds 10 reactions and 3 genes.

1. 10-Formyltetrahydrofolate:L-glutamate ligase (ADP-forming) (rxn01210_c0), EC 6.3.2.12
   ATP + L-Glutamate + 10-Formyltetrahydrofolate → Phosphate + H+ + ADP + 10-Formyl-THF-L-glutamate  (cytosol)
   Genes: NZ_CP072018_1_1097

2. 2-amino-4-hydroxy-6-hydroxymethyl-7,8-dihydropteridine:4-aminobenzoate 2-amino-4-hydroxydihydropteridine-6-methenyltransferase (rxn02200_c0), EC 2.5.1.15
   ABEE + 6-hydroxymethyl dihydropterin → H2O + Dihydropteroate  (cytosol)
   Genes: NZ_CP072018_1_407

3. 7,8-dihydropteroate:L-glutamate ligase (ADP-forming) (rxn01603_c0), EC 6.3.2.12
   ATP + L-Glutamate + Dihydropteroate → Phosphate + H+ + ADP + Dihydrofolate  (cytosol)
   Genes: NZ_CP072018_1_1097

4. 5,6,7,8-Tetrahydrofolate:NAD+ oxidoreductase (rxn00684_c0), EC 1.5.1.3
   NAD + Tetrahydrofolate ⇌ H+ + NADH + Dihydrofolate  (cytosol)
   Genes: NZ_CP072018_1_1984

5. 5,6,7,8-Tetrahydrofolate:NADP+ oxidoreductase (rxn00686_c0), EC 1.5.1.3
   NADP + Tetrahydrofolate ⇌ H+ + NADPH + Dihydrofolate  (cytosol)
   Genes: NZ_CP072018_1_1984

6. Dihydrofolate:NAD+ oxidoreductase (rxn01601_c0), EC 1.5.1.3
   NAD + Dihydrofolate ⇌ H+ + NADH + Folate  (cytosol)
   Genes: NZ_CP072018_1_1984

7. Dihydrofolate:NADP+ oxidoreductase (rxn01602_c0), EC 1.5.1.3
   H+ + NADPH + Folate → NADP + Dihydrofolate  (cytosol)
   Genes: NZ_CP072018_1_1984

8. 5,6,7,8-tetrahydrofolate:NADP+ oxidoreductase (rxn12649_c0), EC 1.5.1.3
   2 H+ + 2 NADPH + Folate → 2 NADP + Tetrahydrofolate  (cytosol)
   Genes: NZ_CP072018_1_1984

9. 5,6,7,8-Tetrahydrofolate:NAD+ oxidoreductase (rxn14120_c0), EC 1.5.1.3
   2 H+ + 2 NADH + Folate → 2 NAD + Tetrahydrofolate  (cytosol)
   Genes: NZ_CP072018_1_1984

10. 2-amino-4-hydroxy-6-hydroxymethyl-7,8-dihydropteridine-diphosphate:4-aminobenzoate 2-amino-4-hydroxydihydropteridine-6-methenyltransferase (rxn02201_c0), EC 2.5.1.15
   ABEE + 2-Amino-4-hydroxy-6-hydroxymethyl-7-8-dihydropteridinediphosphate → PPi + H+ + Dihydropteroate  (cytosol)
   Genes: NZ_CP072018_1_407

Genes: NZ_CP072018_1_1984, NZ_CP072018_1_1097, NZ_CP072018_1_407